Biosynthesis of secondary metabolites - Chenopodium quinoa (quinoa) (part 1 of 4)
KEGG pathway cqi01110
Organism: Chenopodium quinoa (quinoa) (Eukaryotes > Plants > Eudicots > Goosefoot family)
Derived from the reference map by orthology, which does not show that the pathway is active here.
Only part of this genome's gene assignments is listed here.
Class: Pathway map

[Phytosterol biosynthesis, squalene 2,3-epoxide => campesterol/sitosterol (module M00917, complete in this genome)]
1) (S)-2,3-Epoxysqualene <=> Cycloartenol (R03200, EC 5.4.99.8). Catalysed by cycloartenol synthase: 110692780, 110696535.
2) Cycloartenol <=> 24-Methylidenecycloartanol. Cycloartenol + S-Adenosyl-L-methionine <=> 24-Methylidenecycloartanol + S-Adenosyl-L-homocysteine (R07481, EC 2.1.1.41). Catalysed by sterol 24-C-methyltransferase: 110702765, 110705694.
3) 24-Methylidenecycloartanol <=> 3beta-Hydroxy-4beta,14alpha-dimethyl-9beta,19-cyclo-5alpha-ergost-24(24(1))-en-4alpha-carboxylate. 24-Methylidenecycloartanol + 6 Ferrocytochrome b5 + 3 Oxygen + 6 H+ <=> 3beta-Hydroxy-4beta,14alpha-dimethyl-9beta,19-cyclo-5alpha-ergost-24(24(1))-en-4alpha-carboxylate + 6 Ferricytochrome b5 + 4 H2O (R12377, EC 1.14.18.10). Catalysed by plant 4,4-dimethylsterol C-4alpha-methyl-monooxygenase: 110684683, 110702588, 110719378, 110729310, 110729358.
4) 3beta-Hydroxy-4beta,14alpha-dimethyl-9beta,19-cyclo-5alpha-ergost-24(24(1))-en-4alpha-carboxylate <=> Cycloeucalenone. 3beta-Hydroxy-4beta,14alpha-dimethyl-9beta,19-cyclo-5alpha-ergost-24(24(1))-en-4alpha-carboxylate + NAD+ <=> Cycloeucalenone + NADH + CO2 + H+ (R12371, EC 1.1.1.418). Catalysed by plant 3beta-hydroxysteroid-4alpha-carboxylate 3-dehydrogenase: 110682749, 110696539, 110717644, 110738779.
5) Cycloeucalenone <=> Cycloeucalenol. Reaction R12399.
6) Cycloeucalenol <=> Obtusifoliol (R03775, EC 5.5.1.9). Catalysed by cycloeucalenol cycloisomerase: 110704787, 110707516, 110709473.
7) Obtusifoliol <=> 4alpha-Methyl-5alpha-ergosta-8,14,24(28)-trien-3beta-ol. Obtusifoliol + 3 [Reduced NADPH---hemoprotein reductase] + 3 Oxygen <=> 4alpha-Methyl-5alpha-ergosta-8,14,24(28)-trien-3beta-ol + Formate + 3 [Oxidized NADPH---hemoprotein reductase] + 4 H2O (R05731, EC 1.14.14.154). Catalysed by sterol 14alpha-demethylase: 110688005, 110689907, 110720468, 110721571, 110726681, 110728819, 110728821, 110728822.
8) 4alpha-Methyl-5alpha-ergosta-8,14,24(28)-trien-3beta-ol <=> 4alpha-Methylfecosterol. 4alpha-Methyl-5alpha-ergosta-8,14,24(28)-trien-3beta-ol + NADPH + H+ <=> 4alpha-Methylfecosterol + NADP+ (R07483, EC 1.3.1.70). Catalysed by Delta14-sterol reductase: 110709402, 110729390.
9) 4alpha-Methylfecosterol <=> 24-Methylenelophenol (R07484, EC 5.3.3.5). Catalysed by cholestenol Delta-isomerase: 110708004, 110725577, 110725579.
10) 24-Methylenelophenol <=> 24-Ethylidenelophenol. S-Adenosyl-L-methionine + 24-Methylenelophenol <=> S-Adenosyl-L-homocysteine + 24-Ethylidenelophenol (R05776, EC 2.1.1.143). Catalysed by 24-methylenesterol C-methyltransferase: 110703617, 110715078, 110721664.
11) 24-Ethylidenelophenol <=> 4alpha-Carboxy-stigmasta-7,24(24(1))-dien-3beta-ol. 24-Ethylidenelophenol + 6 Ferrocytochrome b5 + 3 Oxygen + 6 H+ <=> 4alpha-Carboxy-stigmasta-7,24(24(1))-dien-3beta-ol + 6 Ferricytochrome b5 + 4 H2O (R12379, EC 1.14.18.11). Catalysed by plant 4alpha-monomethylsterol monooxygenase: 110683366, 110688354.
12) 4alpha-Carboxy-stigmasta-7,24(24(1))-dien-3beta-ol <=> Avenastenone. 4alpha-Carboxy-stigmasta-7,24(24(1))-dien-3beta-ol + NAD+ <=> Avenastenone + NADH + CO2 + H+ (R12376, EC 1.1.1.418). Catalysed by plant 3beta-hydroxysteroid-4alpha-carboxylate 3-dehydrogenase: 110682749, 110696539, 110717644, 110738779.
13) Avenastenone <=> Delta7-Avenasterol. Reaction R12401.
14) Delta7-Avenasterol <=> 5-Dehydroavenasterol. Delta7-Avenasterol + 2 Ferrocytochrome b5 + Oxygen + 2 H+ <=> 5-Dehydroavenasterol + 2 Ferricytochrome b5 + 2 H2O (R07486, EC 1.14.19.20). Catalysed by Delta7-sterol 5-desaturase: 110692968, 110725245, 110725405, 110728228.
15) 5-Dehydroavenasterol <=> Isofucosterol (R07487, EC 1.3.1.21). Catalysed by 7-dehydrocholesterol reductase: 110687958, 110726750.
16) Isofucosterol <=> beta-Sitosterol. Isofucosterol + NADPH + H+ <=> beta-Sitosterol + NADP+ (R07488, EC 1.3.1.-). Catalysed by Delta24-sterol reductase: 110691763, 110691979, 110702045, 110735089.
17) From the product of step 9: 24-Methylenelophenol <=> 3beta-Hydroxyergosta-7,24(24(1))-dien-4alpha-carboxylate. 24-Methylenelophenol + 6 Ferrocytochrome b5 + 3 Oxygen + 6 H+ <=> 3beta-Hydroxyergosta-7,24(24(1))-dien-4alpha-carboxylate + 6 Ferricytochrome b5 + 4 H2O (R12378, EC 1.14.18.11). Catalysed by plant 4alpha-monomethylsterol monooxygenase: 110683366, 110688354.
18) 3beta-Hydroxyergosta-7,24(24(1))-dien-4alpha-carboxylate <=> Episterone. 3beta-Hydroxyergosta-7,24(24(1))-dien-4alpha-carboxylate + NAD+ <=> Episterone + NADH + CO2 + H+ (R12375, EC 1.1.1.418). Catalysed by plant 3beta-hydroxysteroid-4alpha-carboxylate 3-dehydrogenase: 110682749, 110696539, 110717644, 110738779.
19) Episterone <=> Episterol. Reaction R12400.
20) Episterol <=> 5-Dehydroepisterol. Episterol + 2 Ferrocytochrome b5 + Oxygen + 2 H+ <=> 5-Dehydroepisterol + 2 Ferricytochrome b5 + 2 H2O (R07491, EC 1.14.19.20). Catalysed by Delta7-sterol 5-desaturase: 110692968, 110725245, 110725405, 110728228.
21) 5-Dehydroepisterol <=> 24-Methylenecholesterol (R07492, EC 1.3.1.21). Catalysed by 7-dehydrocholesterol reductase: 110687958, 110726750.
22) 24-Methylenecholesterol <=> Campesterol. 24-Methylenecholesterol + NADPH + H+ <=> Campesterol + NADP+ (R07493, EC 1.3.1.-). Catalysed by Delta24-sterol reductase: 110691763, 110691979, 110702045, 110735089.

[Monolignol biosynthesis, phenylalanine/tyrosine => monolignol (module M00039, complete in this genome)]
1) L-Phenylalanine <=> trans-Cinnamate. L-Phenylalanine <=> trans-Cinnamate + Ammonia (R00697, EC 4.3.1.24). Catalysed by phenylalanine ammonia-lyase: 110697690, 110724960.
2) trans-Cinnamate <=> 4-Coumarate. trans-Cinnamate + [Reduced NADPH---hemoprotein reductase] + Oxygen <=> 4-Coumarate + [Oxidized NADPH---hemoprotein reductase] + H2O (R02253, EC 1.14.14.91). Catalysed by trans-cinnamate 4-monooxygenase: 110683790, 110684225, 110684642, 110710327.
3) New starting compound: L-Tyrosine <=> 4-Coumarate. Reaction R00737.
4) 4-Coumarate <=> p-Coumaroyl-CoA. ATP + 4-Coumarate + CoA <=> AMP + Diphosphate + p-Coumaroyl-CoA (R01616, EC 6.2.1.12). Catalysed by 4-coumarate--CoA ligase: 110690543, 110691727, 110693016, 110711057, 110717359, 110721099, 110724262, 110730085, 110730923, 110732640, 110739783.
5) p-Coumaroyl-CoA <=> 4-Hydroxycinnamyl aldehyde. 4-Hydroxycinnamyl aldehyde + CoA + NADP+ <=> p-Coumaroyl-CoA + NADPH + H+ (R01615, EC 1.2.1.44). Catalysed by cinnamoyl-CoA reductase: 110684970, 110739964.
6) 4-Hydroxycinnamyl aldehyde <=> 4-Coumaryl alcohol. 4-Hydroxycinnamyl aldehyde + NADPH + H+ <=> 4-Coumaryl alcohol + NADP+ (R07437, EC 1.1.1.195). Catalysed by cinnamyl-alcohol dehydrogenase: 110682049, 110695210, 110716510, 110718807, 110721692, 110725483, 110725801, 110735199, 110735772, 110735775; cinnamyl-alcohol dehydrogenase: 110692824, 110700578, 110726468, 110732668, 110739682.
7) From the product of step 4: p-Coumaroyl-CoA <=> 4-Coumaroylshikimate. p-Coumaroyl-CoA + Shikimate <=> CoA + 4-Coumaroylshikimate (R02416, EC 2.3.1.133). Catalysed by shikimate O-hydroxycinnamoyltransferase: 110691364, 110691476, 110691479, 110692059, 110692062, 110701052, 110701770, 110702341, 110707261, 110707500, 110710197, 110713038, 110713064, 110713661, 110713781, 110714723, 110715891, 110720048, 110721750, 110721983, 110729785, 110736384.
8) 4-Coumaroylshikimate <=> 5-O-Caffeoylshikimic acid. 4-Coumaroylshikimate + [Reduced NADPH---hemoprotein reductase] + Oxygen <=> 5-O-Caffeoylshikimic acid + [Oxidized NADPH---hemoprotein reductase] + H2O (R06582, EC 1.14.14.96). Catalysed by 5-O-(4-coumaroyl)-D-quinate 3'-monooxygenase: 110709209, 110711729, 110714717, 110714951, 110717575, 110720052.
9) 5-O-Caffeoylshikimic acid <=> Caffeoyl-CoA. 5-O-Caffeoylshikimic acid + CoA <=> Caffeoyl-CoA + Shikimate (R07433, EC 2.3.1.133). Catalysed by shikimate O-hydroxycinnamoyltransferase: 110691364, 110691476, 110691479, 110692059, 110692062, 110701052, 110701770, 110702341, 110707261, 110707500, 110710197, 110713038, 110713064, 110713661, 110713781, 110714723, 110715891, 110720048, 110721750, 110721983, 110729785, 110736384.
10) Caffeoyl-CoA <=> Feruloyl-CoA. S-Adenosyl-L-methionine + Caffeoyl-CoA <=> S-Adenosyl-L-homocysteine + Feruloyl-CoA (R01942, EC 2.1.1.104). Catalysed by caffeoyl-CoA O-methyltransferase: 110682322, 110682328, 110703828, 110710877, 110710887, 110712373, 110712374, 110716571, 110716610, 110716716, 110716799, 110716920, 110716973, 110717594, 110718739.
11) Feruloyl-CoA <=> Coniferyl aldehyde. Coniferyl aldehyde + CoA + NADP+ <=> Feruloyl-CoA + NADPH + H+ (R02193, EC 1.2.1.44). Catalysed by cinnamoyl-CoA reductase: 110684970, 110739964.
12) Coniferyl aldehyde <=> Coniferyl alcohol. Coniferyl alcohol + NADP+ <=> Coniferyl aldehyde + NADPH + H+ (R02593, EC 1.1.1.195). Catalysed by cinnamyl-alcohol dehydrogenase: 110682049, 110695210, 110716510, 110718807, 110721692, 110725483, 110725801, 110735199, 110735772, 110735775; cinnamyl-alcohol dehydrogenase: 110692824, 110700578, 110726468, 110732668, 110739682.
13) From the product of step 11: Coniferyl aldehyde <=> 5-Hydroxyconiferaldehyde. Coniferyl aldehyde + NADPH + H+ + Oxygen <=> 5-Hydroxyconiferaldehyde + NADP+ + H2O (R06572, EC 1.14.13.-). Catalysed by ferulate-5-hydroxylase: 110685879.
14) 5-Hydroxyconiferaldehyde <=> Sinapoyl aldehyde. 5-Hydroxyconiferaldehyde + S-Adenosyl-L-methionine <=> Sinapoyl aldehyde + S-Adenosyl-L-homocysteine (R06576, EC 2.1.1.68). Catalysed by caffeic acid 3-O-methyltransferase / acetylserotonin O-methyltransferase / flavone 3'-O-methyltransferase: 110685492, 110690251, 110692919, 110692921, 110693058, 110697403, 110697782, 110713433, 110713990, 110713992, 110724195, 110727557, 110727590, 110727597, 110729489, 110729654, 110731660, 110731662.
15) Sinapoyl aldehyde <=> Sinapyl alcohol. Sinapyl alcohol + NADP+ <=> Sinapoyl aldehyde + NADPH + H+ (R03918, EC 1.1.1.195). Catalysed by cinnamyl-alcohol dehydrogenase: 110682049, 110695210, 110716510, 110718807, 110721692, 110725483, 110725801, 110735199, 110735772, 110735775; cinnamyl-alcohol dehydrogenase: 110692824, 110700578, 110726468, 110732668, 110739682.

[Tocopherol/tocotorienol biosynthesis, homogentisate + phytyl/geranylgeranyl-PP => tocopherol/tocotorienol (module M00112, complete in this genome)]
1) Phytyl diphosphate + Homogentisate <=> 2-Methyl-6-phytylquinol. Phytyl diphosphate + Homogentisate <=> 2-Methyl-6-phytylquinol + Diphosphate + CO2 (R07500, EC 2.5.1.115). Catalysed by homogentisate phytyltransferase / homogentisate geranylgeranyltransferase: 110690856, 110706467, 110733734.
2) 2-Methyl-6-phytylquinol <=> 2,3-Dimethyl-5-phytylquinol. 2-Methyl-6-phytylquinol + S-Adenosyl-L-methionine <=> 2,3-Dimethyl-5-phytylquinol + S-Adenosyl-L-homocysteine (R07501, EC 2.1.1.295). Catalysed by MPBQ/MSBQ methyltransferase: 110728964.
3) 2,3-Dimethyl-5-phytylquinol <=> gamma-Tocopherol (R07502, EC 5.5.1.24). Catalysed by tocopherol cyclase: 110705597.
4) gamma-Tocopherol <=> alpha-Tocopherol. S-Adenosyl-L-methionine + gamma-Tocopherol <=> S-Adenosyl-L-homocysteine + alpha-Tocopherol (R07236, EC 2.1.1.95). Catalysed by tocopherol O-methyltransferase: 110693052.
5) From the product of step 1: 2-Methyl-6-phytylquinol <=> delta-Tocopherol (R07503, EC 5.5.1.24). Catalysed by tocopherol cyclase: 110705597.
6) delta-Tocopherol <=> beta-Tocopherol. delta-Tocopherol + S-Adenosyl-L-methionine <=> beta-Tocopherol + S-Adenosyl-L-homocysteine (R07504, EC 2.1.1.95). Catalysed by tocopherol O-methyltransferase: 110693052.
7) From the substrate of step 1: Geranylgeranyl diphosphate + Homogentisate <=> 6-Geranylgeranyl-2-methylbenzene-1,4-diol. Geranylgeranyl diphosphate + Homogentisate <=> Diphosphate + 6-Geranylgeranyl-2-methylbenzene-1,4-diol + CO2 (R10708, EC 2.5.1.116). Catalysed by homogentisate phytyltransferase / homogentisate geranylgeranyltransferase: 110690856, 110706467, 110733734.
8) 6-Geranylgeranyl-2-methylbenzene-1,4-diol <=> 6-Geranylgeranyl-2,3-dimethylbenzene-1,4-diol. S-Adenosyl-L-methionine + 6-Geranylgeranyl-2-methylbenzene-1,4-diol <=> S-Adenosyl-L-homocysteine + 6-Geranylgeranyl-2,3-dimethylbenzene-1,4-diol (R10710, EC 2.1.1.295). Catalysed by MPBQ/MSBQ methyltransferase: 110728964.
9) 6-Geranylgeranyl-2,3-dimethylbenzene-1,4-diol <=> gamma-Tocotrienol. gamma-Tocotrienol <=> 6-Geranylgeranyl-2,3-dimethylbenzene-1,4-diol (R10624, EC 5.5.1.24). Catalysed by tocopherol cyclase: 110705597.
10) gamma-Tocotrienol <=> alpha-Tocotrienol. S-Adenosyl-L-methionine + gamma-Tocotrienol <=> S-Adenosyl-L-homocysteine + alpha-Tocotrienol (R10491, EC 2.1.1.95). Catalysed by tocopherol O-methyltransferase: 110693052.
11) From the product of step 7: 6-Geranylgeranyl-2-methylbenzene-1,4-diol <=> delta-Tocotrienol. delta-Tocotrienol <=> 6-Geranylgeranyl-2-methylbenzene-1,4-diol (R10623, EC 5.5.1.24). Catalysed by tocopherol cyclase: 110705597.
12) delta-Tocotrienol <=> beta-Tocotrienol. S-Adenosyl-L-methionine + delta-Tocotrienol <=> S-Adenosyl-L-homocysteine + beta-Tocotrienol (R10492, EC 2.1.1.95). Catalysed by tocopherol O-methyltransferase: 110693052.

[Jasmonic acid biosynthesis (module M00113, complete in this genome)]
1) (9Z,12Z,15Z)-Octadecatrienoic acid <=> 13(S)-HPOT. (9Z,12Z,15Z)-Octadecatrienoic acid + Oxygen <=> 13(S)-HPOT (R07869, EC 1.13.11.12). Catalysed by lipoxygenase: 110696152, 110736162.
2) 13(S)-HPOT <=> (9Z,15Z)-(13S)-12,13-Epoxyoctadeca-9,11,15-trienoic acid. 13(S)-HPOT <=> (9Z,15Z)-(13S)-12,13-Epoxyoctadeca-9,11,15-trienoic acid + H2O (R07863, EC 4.2.1.92). Catalysed by hydroperoxide dehydratase: 110686405, 110690148, 110698532, 110698533, 110705015, 110705016, 110705019.
3) (9Z,15Z)-(13S)-12,13-Epoxyoctadeca-9,11,15-trienoic acid <=> (9S,13S,15Z)-12-Oxophyto-10,15-dienoate (R03402, EC 5.3.99.6). Catalysed by allene oxide cyclase: 110691262, 110719970.
4) (9S,13S,15Z)-12-Oxophyto-10,15-dienoate <=> (9S,13S,15Z)-12-Oxo-10,11-dihydrophyto-15-enoate. Reaction R03401.
5) (9S,13S,15Z)-12-Oxo-10,11-dihydrophyto-15-enoate <=> OPC8-CoA. Reaction R07887.
6) OPC8-CoA <=> trans-2-Enoyl-OPC8-CoA. OPC8-CoA + FAD <=> trans-2-Enoyl-OPC8-CoA + FADH2 (R07888, EC 1.3.3.6). Catalysed by acyl-CoA oxidase: 110682188, 110689989, 110710870, 110718230, 110722825, 110732363, 110733915.
7) trans-2-Enoyl-OPC8-CoA <=> 3-Oxo-OPC8-CoA. 3-Hydroxy-OPC8-CoA <=> trans-2-Enoyl-OPC8-CoA + H2O (R07889, EC 4.2.1.17). Catalysed by enoyl-CoA hydratase/3-hydroxyacyl-CoA dehydrogenase: 110690998, 110707751. Alternatively: 3-Hydroxy-OPC8-CoA + NAD+ <=> 3-Oxo-OPC8-CoA + NADH + H+ (R07890, EC 1.1.1.211, 1.1.1.35). Catalysed by enoyl-CoA hydratase/3-hydroxyacyl-CoA dehydrogenase: 110690998, 110707751.
8) 3-Oxo-OPC8-CoA <=> OPC6-CoA. Reaction R07891.
9) OPC6-CoA <=> trans-2-Enoyl-OPC6-CoA. OPC6-CoA + FAD <=> trans-2-Enoyl-OPC6-CoA + FADH2 (R07892, EC 1.3.3.6). Catalysed by acyl-CoA oxidase: 110682188, 110689989, 110710870, 110718230, 110722825, 110732363, 110733915.
10) trans-2-Enoyl-OPC6-CoA <=> 3-Oxo-OPC6-CoA. 3-Hydroxy-OPC6-CoA <=> trans-2-Enoyl-OPC6-CoA + H2O (R07893, EC 4.2.1.17). Catalysed by enoyl-CoA hydratase/3-hydroxyacyl-CoA dehydrogenase: 110690998, 110707751. Alternatively: 3-Hydroxy-OPC6-CoA + NAD+ <=> 3-Oxo-OPC6-CoA + NADH + H+ (R07894, EC 1.1.1.211, 1.1.1.35). Catalysed by enoyl-CoA hydratase/3-hydroxyacyl-CoA dehydrogenase: 110690998, 110707751.
11) 3-Oxo-OPC6-CoA <=> OPC4-CoA. Reaction R07895.
12) OPC4-CoA <=> trans-2-Enoyl-OPC4-CoA. OPC4-CoA + FAD <=> trans-2-Enoyl-OPC4-CoA + FADH2 (R07896, EC 1.3.3.6). Catalysed by acyl-CoA oxidase: 110682188, 110689989, 110710870, 110718230, 110722825, 110732363, 110733915.
13) trans-2-Enoyl-OPC4-CoA <=> 3-Oxo-OPC4-CoA. 3-Hydroxy-OPC4-CoA <=> trans-2-Enoyl-OPC4-CoA + H2O (R07897, EC 4.2.1.17). Catalysed by enoyl-CoA hydratase/3-hydroxyacyl-CoA dehydrogenase: 110690998, 110707751. Alternatively: 3-Hydroxy-OPC4-CoA + NAD+ <=> 3-Oxo-OPC4-CoA + NADH + H+ (R07898, EC 1.1.1.211, 1.1.1.35). Catalysed by enoyl-CoA hydratase/3-hydroxyacyl-CoA dehydrogenase: 110690998, 110707751.
14) 3-Oxo-OPC4-CoA <=> (+)-7-Isojasmonic acid CoA. Reaction R07899.
15) (+)-7-Isojasmonic acid CoA => (+)-7-Isojasmonic acid. Reaction R07902.

[Photorespiration (module M00532, complete in this genome)]
1) D-Ribulose 1,5-bisphosphate <=> 2-Phosphoglycolate + 3-Phospho-D-glycerate. D-Ribulose 1,5-bisphosphate + Oxygen <=> 3-Phospho-D-glycerate + 2-Phosphoglycolate (R03140, EC 4.1.1.39). Catalysed by ribulose-bisphosphate carboxylase large chain: rbcL (32958948); ribulose-bisphosphate carboxylase small chain: 110700721, 110720402, 110720403, 110720405, 110728202, 110728204, 110728206, 110734228, 110735075.
2) 2-Phosphoglycolate <=> Glycolate. 2-Phosphoglycolate + H2O <=> Glycolate + Orthophosphate (R01334, EC 3.1.3.18). Catalysed by phosphoglycolate phosphatase: 110684720, 110692041, 110701056, 110731199, 110736388.
3) Glycolate + Oxygen <=> Glyoxylate + Hydrogen peroxide (R00475, EC 1.1.3.15). Catalysed by (S)-2-hydroxy-acid oxidase: 110684415, 110688054, 110707558, 110707743, 110728543, 110729232.
4) Hydrogen peroxide <=> Oxygen. 2 Hydrogen peroxide <=> Oxygen + 2 H2O (R00009, EC 1.11.1.6). Catalysed by catalase: 110699015, 110699018, 110719788, 110719789.
5) From the product of step 3: Glyoxylate + L-Glutamate <=> 2-Oxoglutarate + Glycine. Glycine + 2-Oxoglutarate <=> Glyoxylate + L-Glutamate (R00372, EC 2.6.1.4, 2.6.1.44). Catalysed by alanine-glyoxylate transaminase / (R)-3-amino-2-methylpropionate-pyruvate transaminase: 110698132, 110728548, 110730754, 110733828, 110735393; alanine-glyoxylate transaminase / serine-glyoxylate transaminase / serine-pyruvate transaminase: 110717163, 110736278; glutamate--glyoxylate aminotransferase: 110709241, 110712582.
* Alternative to step 5: Glyoxylate => Glycine. L-Alanine + Glyoxylate <=> Pyruvate + Glycine (R00369, EC 2.6.1.44). Catalysed by alanine-glyoxylate transaminase / (R)-3-amino-2-methylpropionate-pyruvate transaminase: 110698132, 110728548, 110730754, 110733828, 110735393; alanine-glyoxylate transaminase / serine-glyoxylate transaminase / serine-pyruvate transaminase: 110717163, 110736278; glutamate--glyoxylate aminotransferase: 110709241, 110712582.
6) Glycine <=> L-Serine. 5,10-Methylenetetrahydrofolate + Glycine + H2O <=> Tetrahydrofolate + L-Serine (R00945, EC 2.1.2.1). Catalysed by glycine hydroxymethyltransferase: 110694498, 110705473, 110706418, 110709837, 110711741, 110712734, 110713544, 110714912, 110715370, 110724681.
7) L-Serine + Glyoxylate <=> Hydroxypyruvate + Glycine (R00588, EC 2.6.1.45). Catalysed by alanine-glyoxylate transaminase / serine-glyoxylate transaminase / serine-pyruvate transaminase: 110717163, 110736278.
8) Hydroxypyruvate <=> D-Glycerate. D-Glycerate + NAD+ <=> Hydroxypyruvate + NADH + H+ (R01388, EC 1.1.1.29, 1.1.1.81). Catalysed by glycerate dehydrogenase: 110709136, 110739182; glyoxylate/hydroxypyruvate reductase: 110695803, 110695814, 110701883, 110702540, 110714436, 110719417. Alternatively: D-Glycerate + NADP+ <=> Hydroxypyruvate + NADPH + H+ (R01392, EC 1.1.1.79, 1.1.1.81). Catalysed by glyoxylate/hydroxypyruvate reductase: 110695803, 110695814, 110701883, 110702540, 110714436, 110719417; glyoxylate/succinic semialdehyde reductase: 110684333, 110719870, 110727491.
9) D-Glycerate <=> 3-Phospho-D-glycerate. ATP + D-Glycerate <=> ADP + 3-Phospho-D-glycerate (R01514, EC 2.7.1.31). Catalysed by D-glycerate 3-kinase: 110691682, 110698725, 110703313.
10) From the product of step 7: Glycine <=> Ammonia. Glycine + Tetrahydrofolate + NAD+ <=> 5,10-Methylenetetrahydrofolate + Ammonia + CO2 + NADH + H+ (R01221, EC 1.4.1.27). Catalysed by glycine cleavage system P protein (glycine dehydrogenase): 110705444, 110715688; dihydrolipoyl dehydrogenase: 110697208, 110718206, 110722076, 110738060; glycine cleavage system T protein (aminomethyltransferase): 110699363, 110733523; glycine cleavage system H protein: 110699328, 110730212, 110732512, 110733486.

[Valine/isoleucine biosynthesis, pyruvate => valine / 2-oxobutanoate => isoleucine (module M00019, complete in this genome)]
1) Pyruvate <=> (S)-2-Acetolactate. (S)-2-Acetolactate + CO2 <=> 2 Pyruvate (R00226, EC 2.2.1.6). Catalysed by acetolactate synthase I/III small subunit: 110736370.
2) (S)-2-Acetolactate <=> 3-Hydroxy-3-methyl-2-oxobutanoic acid. Reaction R05071.
3) 3-Hydroxy-3-methyl-2-oxobutanoic acid <=> (R)-2,3-Dihydroxy-3-methylbutanoate. Reaction R04440.
4) (R)-2,3-Dihydroxy-3-methylbutanoate <=> 3-Methyl-2-oxobutanoic acid. (R)-2,3-Dihydroxy-3-methylbutanoate <=> 3-Methyl-2-oxobutanoic acid + H2O (R04441, EC 4.2.1.9). Catalysed by dihydroxy-acid dehydratase: 110702416.
5) 3-Methyl-2-oxobutanoic acid <=> L-Valine. L-Valine + 2-Oxoglutarate <=> 3-Methyl-2-oxobutanoic acid + L-Glutamate (R01214, EC 2.6.1.42). Catalysed by branched-chain amino acid aminotransferase: 110686173, 110690904, 110690905, 110691105, 110692325, 110692373, 110692375, 110719991, 110722530, 110732056.
6) New starting compound: 2-Oxobutanoate <=> (S)-2-Aceto-2-hydroxybutanoate. Pyruvate + 2-Oxobutanoate <=> (S)-2-Aceto-2-hydroxybutanoate + CO2 (R08648, EC 2.2.1.6). Catalysed by acetolactate synthase I/III small subunit: 110736370.
7) (S)-2-Aceto-2-hydroxybutanoate <=> (R)-3-Hydroxy-3-methyl-2-oxopentanoate. Reaction R05069.
8) (R)-3-Hydroxy-3-methyl-2-oxopentanoate <=> (R)-2,3-Dihydroxy-3-methylpentanoate. Reaction R05068.
9) (R)-2,3-Dihydroxy-3-methylpentanoate <=> (S)-3-Methyl-2-oxopentanoic acid. (R)-2,3-Dihydroxy-3-methylpentanoate <=> (S)-3-Methyl-2-oxopentanoic acid + H2O (R05070, EC 4.2.1.9). Catalysed by dihydroxy-acid dehydratase: 110702416.
10) (S)-3-Methyl-2-oxopentanoic acid <=> L-Isoleucine. L-Isoleucine + 2-Oxoglutarate <=> (S)-3-Methyl-2-oxopentanoic acid + L-Glutamate (R02199, EC 2.6.1.42). Catalysed by branched-chain amino acid aminotransferase: 110686173, 110690904, 110690905, 110691105, 110692325, 110692373, 110692375, 110719991, 110722530, 110732056.

[Histidine biosynthesis, PRPP => histidine (module M00026, complete in this genome)]
1) 5-Phospho-alpha-D-ribose 1-diphosphate <=> 1-(5-Phospho-D-ribosyl)-ATP. 1-(5-Phospho-D-ribosyl)-ATP + Diphosphate <=> ATP + 5-Phospho-alpha-D-ribose 1-diphosphate (R01071, EC 2.4.2.17). Catalysed by ATP phosphoribosyltransferase: 110694463, 110706869.
2) 1-(5-Phospho-D-ribosyl)-ATP <=> Phosphoribosyl-AMP. Reaction R04035.
3) Phosphoribosyl-AMP <=> 5-(5-Phospho-D-ribosylaminoformimino)-1-(5-phosphoribosyl)-imidazole-4-carboxamide. Reaction R04037.
4) 5-(5-Phospho-D-ribosylaminoformimino)-1-(5-phosphoribosyl)-imidazole-4-carboxamide <=> N-(5'-Phospho-D-1'-ribulosylformimino)-5-amino-1-(5''-phospho-D-ribosyl)-4-imidazolecarboxamide (R04640, EC 5.3.1.16). Catalysed by phosphoribosylformimino-5-aminoimidazole carboxamide ribotide isomerase: 110700053.
5) N-(5'-Phospho-D-1'-ribulosylformimino)-5-amino-1-(5''-phospho-D-ribosyl)-4-imidazolecarboxamide <=> D-erythro-1-(Imidazol-4-yl)glycerol 3-phosphate. Reaction R04558.
6) D-erythro-1-(Imidazol-4-yl)glycerol 3-phosphate <=> 3-(Imidazol-4-yl)-2-oxopropyl phosphate. D-erythro-1-(Imidazol-4-yl)glycerol 3-phosphate <=> 3-(Imidazol-4-yl)-2-oxopropyl phosphate + H2O (R03457, EC 4.2.1.19). Catalysed by imidazoleglycerol-phosphate dehydratase: 110713323.
7) 3-(Imidazol-4-yl)-2-oxopropyl phosphate <=> L-Histidinol phosphate. L-Histidinol phosphate + 2-Oxoglutarate <=> 3-(Imidazol-4-yl)-2-oxopropyl phosphate + L-Glutamate (R03243, EC 2.6.1.9). Catalysed by histidinol-phosphate aminotransferase: 110714170, 110725264.
8) L-Histidinol phosphate <=> L-Histidinol. Reaction R03013.
9) L-Histidinol <=> L-Histidinal. L-Histidinol + NAD+ <=> L-Histidinal + NADH + H+ (R03012, EC 1.1.1.23). Catalysed by histidinol dehydrogenase: 110695974, 110736158.
10) L-Histidinal <=> L-Histidine. L-Histidinal + H2O + NAD+ <=> L-Histidine + NADH + H+ (R01163, EC 1.1.1.23). Catalysed by histidinol dehydrogenase: 110695974, 110736158.

[Glyoxylate cycle (module M00012, complete in this genome)]
1) Acetyl-CoA + Oxaloacetate <=> Citrate. Citrate + CoA <=> Acetyl-CoA + H2O + Oxaloacetate (R00351, EC 2.3.3.1). Catalysed by citrate synthase: 110698677, 110699667, 110703266, 110717188, 110735417, 110736282.
2) Citrate <=> cis-Aconitate. Citrate <=> cis-Aconitate + H2O (R01325, EC 4.2.1.3). Catalysed by aconitate hydratase: 110697002, 110735841, 110738477, 110738479.
3) cis-Aconitate <=> Isocitrate. Isocitrate <=> cis-Aconitate + H2O (R01900, EC 4.2.1.3). Catalysed by aconitate hydratase: 110697002, 110735841, 110738477, 110738479.
4) Isocitrate <=> Glyoxylate. Isocitrate <=> Succinate + Glyoxylate (R00479, EC 4.1.3.1). Catalysed by isocitrate/methylisocitrate lyase: 110698310, 110721907.
5) Acetyl-CoA + Glyoxylate <=> (S)-Malate. (S)-Malate + CoA <=> Acetyl-CoA + H2O + Glyoxylate (R00472, EC 2.3.3.9). Catalysed by malate synthase: 110724234, 110739784.
6) (S)-Malate <=> Oxaloacetate. (S)-Malate + NAD+ <=> Oxaloacetate + NADH + H+ (R00342, EC 1.1.1.37). Catalysed by malate dehydrogenase: 110689431, 110703738, 110714132, 110718311, 110721337; malate dehydrogenase: 110686158, 110686902, 110689818, 110700602, 110722334, 110726448, 110728589, 110737759.

[Betacyanin biosynthesis, L-tyrosine => amaranthin (module M00961, complete in this genome)]
1) L-Tyrosine <=> 3,4-Dihydroxy-L-phenylalanine. L-Tyrosine + NADPH + Oxygen + H+ <=> 3,4-Dihydroxy-L-phenylalanine + NADP+ + H2O (R13031, EC 1.14.-.-). Catalysed by tyrosine hydroxylase / L-DOPA oxygenase: 110685025, 110685039, 110699385, 110733547, 110740013.
2) 3,4-Dihydroxy-L-phenylalanine <=> 4,5-seco-Dopa. 3,4-Dihydroxy-L-phenylalanine + Oxygen <=> 4,5-seco-Dopa (R08836, EC 1.13.11.-). Catalysed by 4,5-DOPA dioxygenase extradiol: 110733386, 110733551, 110736696, 110736698.
3) 4,5-seco-Dopa => Betalamic acid. 4,5-seco-Dopa <=> Betalamic acid + H2O (R08837). Non-enzymatic.
4) From the product of step 1: 3,4-Dihydroxy-L-phenylalanine <=> 2-Carboxy-2,3-dihydro-5,6-dihydroxyindole. 3,4-Dihydroxy-L-phenylalanine + NADPH + Oxygen + H+ <=> 2-Carboxy-2,3-dihydro-5,6-dihydroxyindole + NADP+ + 2 H2O (R13032, EC 1.14.-.-). Catalysed by tyrosine hydroxylase / L-DOPA oxygenase: 110685025, 110685039, 110699385, 110733547, 110740013.
5) 2-Carboxy-2,3-dihydro-5,6-dihydroxyindole + Betalamic acid => Betanidin. 2-Carboxy-2,3-dihydro-5,6-dihydroxyindole + Betalamic acid <=> Betanidin + H2O (R08821). Non-enzymatic.
6) Betanidin <=> Betanin. Betanidin + UDP-glucose <=> Betanin + UDP (R08822, EC 2.4.1.-). Catalysed by betanidin 5-O-glucosyltransferase: 110682486, 110682496, 110718751, 110718754, 110718755.
7) From the product of step 4: 2-Carboxy-2,3-dihydro-5,6-dihydroxyindole <=> cyclo-Dopa 5-O-glucoside. 2-Carboxy-2,3-dihydro-5,6-dihydroxyindole + UDP-glucose <=> cyclo-Dopa 5-O-glucoside + UDP (R08816, EC 2.4.1.-). Catalysed by cyclo-DOPA 5-O-glucosyltransferase: 110714142, 110731610.
8) cyclo-Dopa 5-O-glucoside + Betalamic acid => Betanin. cyclo-Dopa 5-O-glucoside + Betalamic acid <=> Betanin + H2O (R08820). Non-enzymatic.
9) Betanin <=> Amaranthin. Betanin + UDP-glucuronate <=> Amaranthin + UDP (R08824, EC 2.4.1.-). Catalysed by amaranthin synthetase: 110693695, 110702273, 110702441, 110702442, 110702443, 110719440, 110719441, 110723580, 110730513.

[Phylloquinone biosynthesis, chorismate (+ phytyl-PP) => phylloquinol (module M00932, complete in this genome)]
1) Chorismate <=> Isochorismate (R01717, EC 5.4.4.2). Catalysed by isochorismate synthase / 2-succinyl-5-enolpyruvyl-6-hydroxy-3-cyclohexene-1-carboxylate synthase / 2-succinyl-6-hydroxy-2,4-cyclohexadiene-1-carboxylate synthase / o-succinylbenzoate synthase: 110721096.
2) Isochorismate <=> 2-Succinyl-5-enolpyruvyl-6-hydroxy-3-cyclohexene-1-carboxylate. Isochorismate + 2-Oxoglutarate <=> 2-Succinyl-5-enolpyruvyl-6-hydroxy-3-cyclohexene-1-carboxylate + CO2 (R08165, EC 2.2.1.9). Catalysed by isochorismate synthase / 2-succinyl-5-enolpyruvyl-6-hydroxy-3-cyclohexene-1-carboxylate synthase / 2-succinyl-6-hydroxy-2,4-cyclohexadiene-1-carboxylate synthase / o-succinylbenzoate synthase: 110721096.
3) 2-Succinyl-5-enolpyruvyl-6-hydroxy-3-cyclohexene-1-carboxylate <=> (1R,6R)-6-Hydroxy-2-succinylcyclohexa-2,4-diene-1-carboxylate. 2-Succinyl-5-enolpyruvyl-6-hydroxy-3-cyclohexene-1-carboxylate <=> (1R,6R)-6-Hydroxy-2-succinylcyclohexa-2,4-diene-1-carboxylate + Pyruvate (R08166, EC 4.2.99.20). Catalysed by isochorismate synthase / 2-succinyl-5-enolpyruvyl-6-hydroxy-3-cyclohexene-1-carboxylate synthase / 2-succinyl-6-hydroxy-2,4-cyclohexadiene-1-carboxylate synthase / o-succinylbenzoate synthase: 110721096.
4) (1R,6R)-6-Hydroxy-2-succinylcyclohexa-2,4-diene-1-carboxylate <=> 2-Succinylbenzoate. 2-Succinylbenzoate + H2O <=> (1R,6R)-6-Hydroxy-2-succinylcyclohexa-2,4-diene-1-carboxylate (R04031, EC 4.2.1.113). Catalysed by isochorismate synthase / 2-succinyl-5-enolpyruvyl-6-hydroxy-3-cyclohexene-1-carboxylate synthase / 2-succinyl-6-hydroxy-2,4-cyclohexadiene-1-carboxylate synthase / o-succinylbenzoate synthase: 110721096.
5) 2-Succinylbenzoate <=> 2-Succinylbenzoyl-CoA. ATP + 2-Succinylbenzoate + CoA <=> AMP + Diphosphate + 2-Succinylbenzoyl-CoA (R04030, EC 6.2.1.26). Catalysed by o-succinylbenzoate---CoA ligase: 110693260.
6) 2-Succinylbenzoyl-CoA <=> 1,4-Dihydroxy-2-naphthoyl-CoA. Reaction R07263.
7) 1,4-Dihydroxy-2-naphthoyl-CoA <=> 1,4-Dihydroxy-2-naphthoate. 1,4-Dihydroxy-2-naphthoyl-CoA + H2O <=> 1,4-Dihydroxy-2-naphthoate + CoA (R07262, EC 3.1.2.28). Catalysed by 1,4-dihydroxy-2-naphthoyl-CoA hydrolase: 110717410, 110738611, 110738614.
8) 1,4-Dihydroxy-2-naphthoate => 2-Carboxy-1,4-naphthoquinone. Reaction R12254.
9) 2-Carboxy-1,4-naphthoquinone + Phytyl diphosphate <=> 2-Phytyl-1,4-naphthoquinone. Reaction R12255.
10) 2-Phytyl-1,4-naphthoquinone <=> Demethylphylloquinol. Reaction R11061.
11) Demethylphylloquinol <=> Phylloquinol. Reaction R04994.

[Zeaxanthin biosynthesis, lycopene => beta-carotene => zeaxanthin (module M01045, complete in this genome)]
1) Lycopene <=> gamma-Carotene (R05341, EC 5.5.1.19). Catalysed by lycopene beta-cyclase: 110710527, 110712816.
2) gamma-Carotene <=> beta-Carotene (R03824, EC 5.5.1.19). Catalysed by lycopene beta-cyclase: 110710527, 110712816.
3) beta-Carotene <=> beta-Cryptoxanthin. beta-Carotene + 2 Reduced ferredoxin + H+ + Oxygen <=> beta-Cryptoxanthin + 2 Oxidized ferredoxin + H2O (R07558, EC 1.14.-.-). Catalysed by beta-ring hydroxylase: 110736478.
4) beta-Cryptoxanthin <=> Zeaxanthin. beta-Cryptoxanthin + 2 Reduced ferredoxin + H+ + Oxygen <=> Zeaxanthin + 2 Oxidized ferredoxin + H2O (R07559, EC 1.14.-.-). Catalysed by beta-ring hydroxylase: 110736478.

[Tryptophan biosynthesis, chorismate => tryptophan (module M00023, complete in this genome)]
1) Chorismate <=> Anthranilate. Chorismate + Ammonia <=> Anthranilate + Pyruvate + H2O (R00985, EC 4.1.3.27). Catalysed by anthranilate synthase component I: 110683436, 110688286. Alternatively: Chorismate + L-Glutamine <=> Anthranilate + Pyruvate + L-Glutamate (R00986, EC 4.1.3.27). Catalysed by anthranilate synthase component I: 110683436, 110688286.
2) Anthranilate <=> N-(5-Phospho-D-ribosyl)anthranilate. Reaction R01073.
3) N-(5-Phospho-D-ribosyl)anthranilate <=> 1-(2-Carboxyphenylamino)-1-deoxy-D-ribulose 5-phosphate. Reaction R03509.
